One subsystem of Path2Models BMID000000142016, a genome-scale metabolic model of Sulfolobus islandicus (strain Y.N.15.51 / Yellowstone #2): 9 reactions and 10 genes.
The model assigns no subsystems; reactions are grouped by the KEGG pathway of their KEGG reaction, so a group may be only a fragment of its pathway. Arrows are two-way because the pipeline did not curate directions.

1. 4-hydroxy-3-polyprenylbenzoate carboxy-lyase, EC 4.1.1.-
   H(+) + 4-Hydroxy-3-polyprenylbenzoate ⇌ CO(2) + 2-Polyprenylphenol  (intracellular)
   Genes: YN1551_RS05570 [YN1551_1142] or YN1551_RS07435 [YN1551_1524]

2. 3-octaprenyl-4-hydroxybenzoate carboxy-lyase, EC 4.1.1.-
   H(+) + 4-hydroxy-3-octaprenylbenzoate ⇌ CO(2) + 2-octaprenylphenol  (intracellular)
   Genes: YN1551_RS05570 [YN1551_1142] or YN1551_RS07435 [YN1551_1524] or MetaCyc_GHVO_1183_MONOMER or MetaCyc_GHVO_1582_MONOMER

3. R06859, EC 2.1.1.163
   H(+) + Phylloquinone + S-adenosyl-L-homocysteine ⇌ S-adenosyl-L-methionine + demethylphylloquinone  (intracellular)
   Genes: YN1551_RS09450 [YN1551_1938]

4. S-adenosyl-L-methione:demethylmenaquinone methyltransferase, EC 2.1.1.163
   H(+) + S-adenosyl-L-homocysteine + Menaquinone ⇌ S-adenosyl-L-methionine + 2-Demethylmenaquinone  (intracellular)
   Genes: YN1551_RS09450 [YN1551_1938]

5. R08774, EC 2.1.1.201
   S-adenosyl-L-homocysteine + 2-Polyprenyl-3-methyl-6-methoxy-1,4-benzoquinone ⇌ S-adenosyl-L-methionine + 2-Polyprenyl-6-methoxy-1,4-benzoquinone  (intracellular)
   Genes: YN1551_RS09450 [YN1551_1938]

6. methyltransferase, EC 2.1.1.163, 2.1.1.201
   H(+) + S-adenosyl-L-homocysteine + 2-Octaprenyl-3-methyl-6-methoxy-1,4-benzoquinone ⇌ S-adenosyl-L-methionine + 6-methoxy-2-octaprenyl-1,4-benzoquinone  (intracellular)
   Genes: YN1551_RS09450 [YN1551_1938]

7. L-tyrosine:2-oxoglutarate aminotransferase, EC 2.6.1.1, 2.6.1.5, 2.6.1.57, 2.6.1.9
   2-oxoglutarate + L-tyrosine zwitterion ⇌ 3-(4-hydroxyphenyl)pyruvate + L-glutamate  (intracellular)
   Genes: YN1551_RS07500 [YN1551_1538] or YN1551_RS05640 [YN1551_1154] or hisC [YN1551_1292]

8. Polyisopentenylpyrolinate:4-hydroxybenzoate nonaprenyltransferase, EC 2.5.1.-, 2.5.1.39
   H(+) + diphosphate(3-) + 4-Hydroxy-3-polyprenylbenzoate ⇌ 4-hydroxybenzoate + all-trans-Polyprenyl diphosphate  (intracellular)
   Genes: YN1551_RS03830 [YN1551_0794] or YN1551_RS06240 [YN1551_1283]

9. all-trans-octaprenyl-diphosphate:4-hydroxybenzoate 3-octaprenyltransferase, EC 2.5.1.-, 2.5.1.39
   4-hydroxybenzoate + all-trans-Octaprenyl diphosphate ⇌ diphosphate(3-) + 4-hydroxy-3-octaprenylbenzoate  (intracellular)
   Genes: YN1551_RS03830 [YN1551_0794] or YN1551_RS06240 [YN1551_1283]

Genes: YN1551_RS05570, YN1551_RS07435, MetaCyc_GHVO_1183_MONOMER, MetaCyc_GHVO_1582_MONOMER, YN1551_RS03830, YN1551_RS06240, YN1551_RS09450, YN1551_RS07500, YN1551_RS05640, hisC

Subsystem: Ubiquinone and other terpenoid-quinone biosynthesis